Vitamin B12 metabolism in Salmonella enterica subsp enterica serovar Agona str 54 O 08
Subsystem of AGORA2 Salmonella enterica subsp enterica serovar Agona str 54 O 08, a genome-scale metabolic model of Salmonella enterica subsp enterica serovar Agona str 54 O 08, version 2.01. It holds 36 reactions and 30 genes.

1. Cobinamide adenyltransferase, EC 2.5.1.17
   ATP + Cobinamide + H+ <-> Adenosyl cobinamide + triphosphate(5-)  (cytosol)
   Genes: SA54_RS18275

2. Adenosyl cobinamide kinase, EC 2.7.1.156
   Adenosyl cobinamide + ATP -> Adenosyl cobinamide phosphate + ADP + H+  (cytosol)
   Genes: SA54_RS22340 or (SA54_RS23895 or WP_000951827.1)

3. Adenosyl cobinamide phosphate guanyltransferase, EC 2.7.1.156
   Adenosyl cobinamide phosphate + GTP + H+ -> Adenosine-GDP-cobinamide + Diphosphate  (cytosol)
   Genes: 1265626.3.3458_35.peg

4. Adenosylcobalamin 5-phosphate synthase, EC 3.1.3.73
   Adenosine-GDP-cobinamide + N1-(alpha-D-ribosyl)-5,6-dimethylbenzimidazole -> Adenosylcobalamin + GMP + H+  (cytosol)
   Genes: 1265626.3.3459_37.peg

5. Adenosyl cobinamide kinase (GTP), EC 2.7.1.156
   Adenosyl cobinamide + GTP -> Adenosyl cobinamide phosphate + GDP + H+  (cytosol)
   Genes: SA54_RS22340 or (WP_000951827.1 or SA54_RS23895)

6. NADH cobIIalamin oxidoreductase, EC 1.16.1.4
   2 Cob(I)alamin + H+ + NAD+ <-> 2 Cob(II)alamin + NADH  (cytosol)
   Genes: SA54_RS22165

7. precorrin-3B C17-methyltransferase, EC 2.1.1.131
   S-Adenosyl-L-methionine + cobalt-precorrin 3 -> S-Adenosyl-L-homocysteine + cobalt-precorrin 4  (cytosol)
   Genes: 1265626.3.3448_9.peg or 1265626.3.3449_9.peg

8. S adenosyl L methionine precorrin 1 C methyltransferase
   S-Adenosyl-L-methionine + Precorrin 1 <-> S-Adenosyl-L-homocysteine + dihydrosirohydrochlorin  (cytosol)
   Genes: SA54_RS22630

9. S adenosyl L methionine uroporphyrinogen III C methyltransferase
   S-Adenosyl-L-methionine + Uroporphyrinogen III <-> S-Adenosyl-L-homocysteine + H+ + Precorrin 1  (cytosol)
   Genes: SA54_RS22630

10. precorrin-2 C20-methyltransferase, EC 2.1.1.130
   S-Adenosyl-L-methionine + dihydrosirohydrochlorin -> S-Adenosyl-L-homocysteine + H+ + Precorrin 3 A  (cytosol)
   Genes: 1265626.3.3452.peg

11. sirohydrochlorin dehydrogenase (NAD), EC 1.3.1.76, 2.1.1.107
   dihydrosirohydrochlorin + NAD+ -> H+ + NADH + sirohydrochlorin  (cytosol)
   Genes: 1265626.3.3532_1.peg or 1265626.3.3532_1.peg

12. sirohydrochlorin cobaltochelatase, irreversible, EC 4.99.1.3
   Co2+ + sirohydrochlorin -> cobalt-precorrin 2 + H+  (cytosol)
   Genes: 1265626.3.3451_3.peg

13. sirohydrochlorin ferrochelatase, EC 2.1.1.107, 1.3.1.76, 4.99.1.4
   Fe2+ + sirohydrochlorin -> 3 H+ + Siroheme  (cytosol)
   Genes: SA54_RS22305 or SA54_RS22630

14. precorrin-4 C11-methyltransferase, EC 2.1.1.133
   S-Adenosyl-L-methionine + cobalt-precorrin 4 -> S-Adenosyl-L-homocysteine + cobalt-precorrin 5 + H+  (cytosol)

15. precorrin-5 C1-methyltransferase, EC 2.1.1.-
   S-Adenosyl-L-methionine + cobalt-precorrin 5 + H2O -> Acetaldehyde + S-Adenosyl-L-homocysteine + cobalt-precorrin 6 + H+  (cytosol)

16. precorrin-6A reductase, EC 1.3.1.54
   cobalt-precorrin 6 + H+ + NADPH -> cobalt-dihydro-precorrin 6 + NADP+  (cytosol)
   Genes: 1265626.3.3450_15.peg

17. precorrin-6Y C5,15-methyltransferase (decarboxylating), EC 2.1.1.132
   2 S-Adenosyl-L-methionine + cobalt-dihydro-precorrin 6 -> 2 S-Adenosyl-L-homocysteine + CO2 + cobalt-precorrin 8 + H+  (cytosol)
   Genes: 1265626.3.3445.peg

18. precorrin-8X methylmutase, EC 5.4.1.2
   cobalt-precorrin 8 <-> Cobyrinate  (cytosol)
   Genes: 1265626.3.3443_24.peg

19. Cob(II)yrinate a,c-diamide synthase (glutamine-hydrolysing), EC 6.3.1.-
   2 ATP + Cobyrinate + 2 L-glutamine + H2O -> 2 ADP + Cob(II)yrinate a,c diamide + 2 L-glutamate + H+ + Diphosphate  (cytosol)
   Genes: 1265626.3.3441_27.peg

20. cob(II)yrinic acid a,c-diamide reductase, EC 1.16.8.1
   2 Cob(II)yrinate a,c diamide + NADH -> 2 Cob(I)yrinate a,c diamide + H+ + NAD+  (cytosol)

21. cob(I)yrinic acid a,c-diamide adenosyltransferase, EC 2.5.1.17
   ATP + Cob(I)yrinate a,c diamide + H+ -> Adenosyl cobyrinate diamide + triphosphate(5-)  (cytosol)
   Genes: 1265626.3.2553_31.peg or 1265626.3.3426_31.peg

22. adenosylcobyric acid synthase (glutamine-hydrolysing), EC 6.3.5.10
   Adenosyl cobyrinate diamide + 4 ATP + 4 L-glutamine + 4 H2O -> adenosyl-cobyric acid + 4 ADP + 4 L-glutamate + 4 H+ + 4 phosphate  (cytosol)
   Genes: 1265626.3.3457.peg

23. adenosylcobinamide-phosphate synthase, EC 6.3.1.10
   adenosyl-cobyric acid + 1-Aminopropan-2-ol + ATP -> Adenosyl cobinamide + ADP + H+ + phosphate  (cytosol)
   Genes: 1265626.3.3141.peg

24. adenosylcobinamide-phosphate synthase, EC 6.3.1.10
   adenosyl-cobyric acid + D-1-Aminopropan-2-ol O-phosphate + ATP -> Adenosyl cobinamide phosphate + ADP + H+ + phosphate  (cytosol)
   Genes: 1265626.3.3442.peg

25. Precorrin-5 C1-methyltransferase, step 2
   S-Adenosyl-L-methionine + Cobalt-precorrin-5b -> S-Adenosyl-L-homocysteine + cobalt-precorrin 6  (cytosol)
   Genes: 1265626.3.3444_13.peg

26. Oxygen Independent coproporphyrinogen-III oxidase, EC 1.3.99.22
   2 S-Adenosyl-L-methionine + Coproporphyrinogen III -> 2 CO2 + 2 5-Deoxyadenosine + 2 L-methionine + Protoporphyrinogen IX  (cytosol)
   Genes: SA54_RS22685

27. protoporphyrinogen oxidase (anaerobic), EC 1.3.3.4
   3 Fumarate + Protoporphyrinogen IX -> Protoporphyrin + 3 Succinate  (cytosol)
   Genes: SA54_RS24035

28. L threonine kinase, EC 2.7.1.177
   ATP + L-threonine -> ADP + H+ + L-Threonine O-3-phosphate  (cytosol)

29. threonine-phosphate decarboxylase, EC 4.1.1.81
   H+ + L-Threonine O-3-phosphate -> D-1-Aminopropan-2-ol O-phosphate + CO2  (cytosol)
   Genes: 1265626.3.970.peg

30. precorrin-3B C17-methyltransferase, EC 2.1.1.131
   S-Adenosyl-L-methionine + Precorrin 3B -> S-Adenosyl-L-homocysteine + 3 H+ + Precorrin 4  (cytosol)
   Genes: 1265626.3.3448_9.peg or 1265626.3.3449_9.peg

31. precorrin-4 C11-methyltransferase, EC 2.1.1.133
   S-Adenosyl-L-methionine + Precorrin 4 -> S-Adenosyl-L-homocysteine + H+ + Precorrin 5  (cytosol)
   Genes: 1265626.3.3447.peg

32. precorrin-6A reductase, EC 1.3.1.54
   H+ + NADPH + Precorrin 6A -> NADP+ + Precorrin 6B  (cytosol)
   Genes: 1265626.3.3450_15.peg

33. precorrin-6Y C5,15-methyltransferase (decarboxylating), EC 2.1.1.132
   2 S-Adenosyl-L-methionine + Precorrin 6B -> 2 S-Adenosyl-L-homocysteine + CO2 + 2 H+ + Precorrin 8  (cytosol)
   Genes: 1265626.3.3446_17.peg

34. precorrin-8X methylmutase, EC 5.4.1.2
   H+ + Precorrin 8 -> Hydrogenobyrinate  (cytosol)
   Genes: 1265626.3.3443_24.peg

35. Hydrogenobyrinate  <=> Hydrogenobyrinate a,c diamide, EC 6.3.5.9, 6.3.5.11
   2 ATP + 2 L-glutamine + H2O + Hydrogenobyrinate -> 2 ADP + 2 L-glutamate + H+ + Hydrogenobyrinate a,c diamide + Diphosphate  (cytosol)
   Genes: 1265626.3.3441_27.peg

36. alpha-ribazole 5-phosphate phosphatase, EC 3.1.3.-
   N1-(5-Phospho-alpha-D-ribosyl)-5,6-dimethylbenzimidazole + H2O -> phosphate + N1-(alpha-D-ribosyl)-5,6-dimethylbenzimidazole  (cytosol)
   Genes: SA54_RS11090

Genes: 1265626.3.3458_35.peg, 1265626.3.3141.peg, 1265626.3.3442.peg, 1265626.3.3457.peg, SA54_RS22340, SA54_RS23895, WP_000951827.1, 1265626.3.3459_37.peg, SA54_RS18275, SA54_RS22165, 1265626.3.3448_9.peg, 1265626.3.3449_9.peg, 1265626.3.3444_13.peg, 1265626.3.3445.peg, 1265626.3.3450_15.peg, 1265626.3.3443_24.peg, SA54_RS22685, 1265626.3.2553_31.peg, 1265626.3.3426_31.peg, 1265626.3.3441_27.peg, SA54_RS22630, 1265626.3.3447.peg, 1265626.3.3452.peg, 1265626.3.3446_17.peg, SA54_RS24035, SA54_RS11090, 1265626.3.3451_3.peg, 1265626.3.3532_1.peg, SA54_RS22305, 1265626.3.970.peg